One subsystem of EMBL GEMs Escherichia coli O104 H4 str 2011C 3493, a genome-scale metabolic model of Escherichia coli O104 H4 str 2011C 3493: 3 reactions and 4 genes.
The model file names no subsystems; reactions are grouped by the subsystem or pathway that their identifiers have in BiGG, VMH, KEGG or MetaCyc, so a group may be only a fragment of its pathway.

- 4 H+ + Succinyl-CoA + Benzoate <=> Succinate + Benzoyl-CoA in the cytosol. Succinyl:benzoate CoA transferase, encoded by YP_006778004.1.
- 4-Hydroxybenzoate + Succinyl-CoA <=> Succinate + 4 hydroxybenoyl CoA in the cytosol. Succinyl:4-hydroxybenzoate CoA transferase, encoded by YP_006778004.1.
- 6 H+ + 4 hydroxybenoyl CoA + Ferredoxin (reduced form 4:2) => H2O + Benzoyl-CoA + Ferredoxin (oxidized form 4:2) in the cytosol. 4-hydroxybenzoylCoA reducatse, encoded by YP_006777732.1 and YP_006780678.1 and YP_006780679.1.

Subsystem: Aromatic Compound degradation